Generic genome-scale metabolic model of Homo sapiens (QuantitativeBiology/ai-hackathon-humangem): Beta-alanine metabolism
Organism: Homo sapiens
16 reactions and 18 genes.

- 3-hydroxypropionyl-CoA + H2O => CoA + H+ + hydracrylate in the cytosol. 3-hydroxyisobutyryl-CoA hydrolase (EC 3.1.2.4), encoded by HIBCH. PMID 8824301. KEGG R03158; MetaNetX MNXR190438.
- 3-amino-propanal + H2O + NAD+ => beta-alanine + 2 H+ + NADH in the mitochondria. Beta-Aminopropion Aldehyde:NAD+ Oxidoreductase, Mitochondrial (EC 1.2.1.88), encoded by ALDH2 or ALDH1B1. Rhea 30695; KEGG R00904; MetaNetX MNXR152952.
- 3-oxopropanoate + glutamate <=> AKG + beta-alanine in the mitochondria. beta-alanine:2-oxoglutarate aminotransferase (EC 2.6.1.55, 2.6.1.19), encoded by ABAT. PMID 10447691, 23842, 3113494, 3132542, 4154214, 4719123, 7851425. Rhea 30699; KEGG R00908; MetaNetX MNXR95862.
- acrylyl-CoA + H2O => 3-hydroxypropionyl-CoA in the peroxisome. propenoyl-CoA hydrolase, peroxisomal (EC 4.2.1.17), encoded by EHHADH. PMID 8188243. Rhea 26518; KEGG R03045; MetaNetX MNXR188239.
- H2O + O2 + spermine => 3-amino-propanal + H2O2 + spermidine in the cytosol. spermidine:oxygen oxidoreductase (spermidine-forming) (EC 1.5.3.17), encoded by SMOX. Rhea 25804; KEGG R09076; MetaNetX MNXR146094.
- 3-amino-propanal + H2O + NADP+ => beta-alanine + 2 H+ + NADPH in the cytosol. aldehyde dehydrogenase (NAD(+)) (3-amino-propanal) (EC 1.2.1.3), encoded by ALDH3A2 or ALDH2 or ALDH1B1 or ALDH9A1 or ALDH7A1. MetaNetX MNXR176911.
- ATP + beta-alanine + histidine => AMP + carnosine + H+ + PPi in the cytosol. L-histidine:beta-alanine ligase (ADP-forming) (EC 6.3.2.11), encoded by CARNS1. PMID 448355, 487087. Rhea 19297; KEGG R01164; MetaNetX MNXR146768.
- carnosine + H2O => beta-alanine + histidine in the cytosol. Nalpha-(beta-alanyl)-L-histidine hydrolase (EC 3.4.13.18, 3.4.13.20), encoded by CNDP2 or CNDP1. PMID 2334521, 4026801. Rhea 59360; KEGG R01166; MetaNetX MNXR145207.
- 3-amino-propanal + H2O + NAD+ => beta-alanine + 2 H+ + NADH in the cytosol. aldehyde dehydrogenase (NAD(+)) (3-amino-propanal) (EC 1.2.1.3), encoded by ALDH3A2 or ALDH2 or ALDH1B1 or ALDH9A1 or ALDH7A1. Rhea 30695; KEGG R00904; MetaNetX MNXR152952.
- H2O + O2 + spermidine => 1,3-diaminopropane + 4-aminobutanal + H2O2 in the cytosol. spermidine:(acceptor) oxidoreductase, no gene assigned. Rhea 25820; KEGG R01914; MetaNetX MNXR104481.
- 1,3-diaminopropane + H2O + O2 => 3-amino-propanal + H+ + H2O2 + NH3 in the cytosol. primary-amine oxidase (1,3-diaminopropane) (EC 1.4.3.21, 1.4.3.22), encoded by AOC1 or AOC3 or AOC2. PMID 15035803, 8920635, 9653080. Rhea 30895; KEGG R03139; MetaNetX MNXR94687.
- 4-aminobutanal + H2O + NAD+ => 4-aminobutyrate + 2 H+ + NADH in the cytosol. 4-aminobutanal:NAD+ 1-oxidoreductase (EC 1.2.1.19), encoded by ALDH9A1. Rhea 19105; KEGG R02549; MetaNetX MNXR95191.
- aspartate + H+ => beta-alanine + CO2 in the cytosol. L-aspartate 1-carboxy-lyase (beta-alanine-forming) (EC 4.1.1.11, 4.1.1.15), encoded by GAD2. PMID 10411630, 12887686, 1516767, 2878977, 6387051, 6707648. Rhea 19497; KEGG R00489; MetaNetX MNXR96077.
- 3-ureidopropionate + H+ + H2O => beta-alanine + CO2 + NH3 in the cytosol. 3-ureidopropanoate amidohydrolase (EC 3.5.1.6), encoded by UPB1. PMID 10542323, 15638804, 3678231. Rhea 11184; KEGG R00905; MetaNetX MNXR96347.
- 4-aminobutanal + H2O + NAD+ => 4-aminobutyrate + 2 H+ + NADH in the mitochondria. 4-aminobutanal:NAD+ 1-oxidoreductase (EC 1.2.1.3, 1.2.1.19), encoded by ALDH3A2 or ALDH2 or ALDH1B1 or ALDH9A1 or ALDH7A1. PMID 2925663, 8155713, 8269919, 8786138, 9417993. Rhea 19105; KEGG R02549; MetaNetX MNXR95191.
- acrylyl-CoA + H2O <=> 3-hydroxypropionyl-CoA in the mitochondria. 3-Hydroxypropionyl-CoA hydro-lyase (EC 4.2.1.17), encoded by ECHS1. PMID 10671535. Rhea 26518; KEGG R03045; MetaNetX MNXR188239.